Sulfur metabolism in Bacillus cereus VD131
Subsystem of AGORA2 Bacillus cereus VD131, a genome-scale metabolic model of Bacillus cereus VD131, version 2.01. It holds 12 reactions and 25 genes.

reaction | equation | compartment | EC | gene rule | PMID
S-Alkyl-L-cysteine S-oxide alkyl-sulfenate-lyase | S-Alkyl-L-cysteine S-oxide <-> 2-aminoacrylic acid + Alkyl sulfenate | cytosol | - | WP_001201921.1 or WP_016109094.1 or IIS_RS02395 or IIS_RS27110 | -
Adenosine phosphosulfate reductase (Menaquinol) | Menaquinol 8 + Phosphoadenosine phosphosulfate -> 2 H+ + Menaquinone 8 + adenosine 3,5-bismonophosphate(4-) + Sulfite | cytosol | 1.8.4.8 | 1053232.3.1617_12.peg | -
Sulfite reductase (ferredoxin) | 3 Oxidized ferredoxin + 3 H2O + Hydrogen sulfide <-> 3 Reduced ferredoxin + 2 H+ + Sulfite | cytosol | 1.8.7.1 | IIS_RS13075 | -
sulfite reductase (NADPH2) | 5 H+ + 3 NADPH + Sulfite -> 3 H2O + Hydrogen sulfide + 3 NADP+ | cytosol | 1.8.1.2 | 1053232.3.5045_15.peg | -
Thiosulfate thiol sulfurtransferase | 2 Reduced glutathione + thiosulfate(2-) <-> Oxidized glutathione + Hydrogen sulfide + Sulfite | cytosol | - | WP_000973768.1 or WP_001020759.1 or IIS_RS28000 or IIS_RS27820 | -
thiol-containing-reductant:hydroperoxide oxidoreductase | 2 Aryl thiol + Hydroperoxide <-> H2O + alcohol + Oxidized thiol-containing reductant (R-S-S-R) | cytosol | - | WP_000924420.1 or WP_000633719.1 | -
2-mercaptoethanesulfonate,acetoacetate:NADP+ oxidoreductase | Acetoacetate + Coenzyme M + NADP+ <-> CO2 + NADPH + 2-(2-Oxopropylthio)ethanesulfonate | cytosol | - | WP_001288066.1 | -
S-Methyl-3-phospho-1-thio-D-glycerate phosphohydrolase | H2O + S-Methyl-3-phospho-1-thio-D-glycerate <-> H+ + S-Methyl-1-thio-D-glycerate + phosphate | cytosol | - | IIS_RS16705 or WP_000101563.1 or WP_000288768.1 or WP_001024225.1 | -
Sulfoacetaldehyde acetyltransferase | phosphate + Sulfoacetaldehyde -> Acetyl phosphate + H+ + Sulfite | cytosol | 2.3.3.15 | IIS_RS17255 | -
FMN-dependent monooxygenase taurine | Reduced FMN + O2 + Taurine -> Aminoacetaldehyde + FMN + H2O + H+ + Sulfite | cytosol | - | IIS_RS20125 | -
AMP,sulfite:thioredoxin-disulfide oxidoreductase(adenosine-5-phosphosulfate-forming) | H2O + Phosphoadenosine phosphosulfate + Reduced thioredoxin -> AMP + 2 H+ + phosphate + Sulfite + Oxidized thioredoxin | cytosol | 1.8.4.10 | IIS_RS13060 and IIS_RS13060 | -
Thioredoxin reductase (EC 1.8.1.9) | H+ + NADPH + Oxidized thioredoxin <-> NADP+ + Reduced thioredoxin | cytosol | 1.8.1.9 | IIS_RS02495 or IIS_RS13415 or IIS_RS03480 or IIS_RS06740 | -